One subsystem of HOT1A3_2OrMore_nogap_model_SEED_model (wosnat/HOT1A3-model), a genome-scale metabolic model of an organism or community that the file does not name: 15 reactions and 12 genes.
The model file names no subsystems; reactions are grouped by the subsystem or pathway that their identifiers have in BiGG, VMH, KEGG or MetaCyc, so a group may be only a fragment of its pathway.

- L-2-Amino-6-oxopimelate -> H2O + H+ + tetrahydrodipicolinate in the cytosol_0. rxn03012 (EC 3.5.99.-), encoded by unknown gene.
- NAD + tetrahydrodipicolinate <-> NADH + H+ + Dihydrodipicolinate in the cytosol_0. 2,3,4,5-Tetrahydrodipicolinate:NAD+ oxidoreductase (EC 1.3.1.26), encoded by ACZ81_RS07080.
- NADP + tetrahydrodipicolinate <-> NADPH + H+ + Dihydrodipicolinate in the cytosol_0. 2,3,4,5-Tetrahydrodipicolinate:NADP+ oxidoreductase (EC 1.3.1.26), encoded by ACZ81_RS07080.
- H2O + Succinyl-CoA + tetrahydrodipicolinate -> CoA + N-Succinyl-L-2-amino-6-oxopimelate in the cytosol_0. Succinyl CoA 2 3 4 5 tetrahydropyridine 2 6 dicarboxylate N succinyltransferase (EC 2.3.1.117), encoded by ACZ81_RS04815.
- 2-Oxoglutarate + N-Succinyl-L-2,6-diaminopimelate <-> L-Glutamate + N-Succinyl-L-2-amino-6-oxopimelate in the cytosol_0. N Succinyl L 2 6 diaminoheptanedioate 2 oxoglutarate amino transferase (EC 2.6.1.17), encoded by ACZ81_RS01905.
- H2O + NADP + tetrahydrodipicolinate <-> NADPH + H+ + (2S,4S)-4-Hydroxy-2,3,4,5-tetrahydrodipicolinate in the cytosol_0. 2,3,4,5-tetrahydrodipicolinate:NADP+ 4-oxidoreductase, encoded by ACZ81_RS07080.
- Pyruvate + L-Aspartate4-semialdehyde <-> H2O + H+ + (2S,4S)-4-Hydroxy-2,3,4,5-tetrahydrodipicolinate in the cytosol_0. L-aspartate-4-semialdehyde hydro-lyase [adding pyruvate and cyclizing; (2S,4S)-4-hydroxy-2,3,4,5-tetrahydrodipicolinate-forming] (EC 4.3.3.7), encoded by ACZ81_RS00905 or ACZ81_RS10760.
- H2O + NAD + tetrahydrodipicolinate <-> NADH + H+ + (2S,4S)-4-Hydroxy-2,3,4,5-tetrahydrodipicolinate in the cytosol_0. 2,3,4,5-tetrahydrodipicolinate:NAD+ 4-oxidoreductase (EC 1.17.1.8), encoded by ACZ81_RS07080.
- H2O + NAD + Saccharopine <-> NADH + 2-Oxoglutarate + L-Lysine + H+ in the cytosol_0. N6 L 1 3 Dicarboxypropyl L lysine NAD plus oxidoreductase L lysine forming (EC 1.5.1.7), encoded by ACZ81_RS15195.
- H2O + N-Succinyl-L-2,6-diaminopimelate <-> Succinate + LL-2,6-Diaminopimelate in the cytosol_0. N-Succinyl-LL-2,6-diaminoheptanedioate amidohydrolase (EC 3.5.1.18), encoded by ACZ81_RS07465 or ACZ81_RS13310.
- LL-2,6-Diaminopimelate <-> meso-2,6-Diaminopimelate in the cytosol_0. LL-2,6-Diaminoheptanedioate 2-epimerase (EC 5.1.1.7), encoded by ACZ81_RS00840.
- ATP + meso-2,6-Diaminopimelate + UDP-N-acetylmuramoyl-L-alanyl-D-glutamate -> ADP + Phosphate + H+ + UDP-N-acetylmuramoyl-L-alanyl-D-gamma-glutamyl-meso-2-6-diaminopimelate in the cytosol_0. UDP N acetylmuramoyl L alanyl D glutamate L meso 2 6 diaminoheptanedioate gamma ligase ADP forming (EC 6.3.2.13), encoded by ACZ81_RS14790.
- ATP + Ala-Ala + UDP-N-acetylmuramoyl-L-alanyl-D-gamma-glutamyl-meso-2-6-diaminopimelate -> ADP + Phosphate + H+ + UDP-N-acetylmuramoyl-L-alanyl-D-glutamyl-6-carboxy-L-lysyl-D-alanyl- D-alanine in the cytosol_0. UDP N acetylmuramoyl L alanyl D glutamyl meso 2 6 diaminoheptanedioate D alanyl D alanine ligaseADP forming (EC 6.3.2.10, 6.3.2.15), encoded by ACZ81_RS14785.
- ATP + Ala-Ala + UDP-N-acetylmuramoyl-L-alanyl-D-gamma-glutamyl-meso-2-6-diaminopimelate <-> ADP + Phosphate + H+ + UDP-N-acetylmuramoyl-L-Ala-D-gamma-Glu-6-carboxy-L-Lys-(D-Ala)2 in the cytosol_0. UDP N acetylmuramoyl L alanyl D glutamyl meso 2 6 diaminoheptanedioate D alanyl D alanine ligaseADP forming, encoded by ACZ81_RS14785.
- H+ + meso-2,6-Diaminopimelate -> CO2 + L-Lysine in the cytosol_0. meso 2 6 diaminoheptanedioate carboxy lyase L lysine forming (EC 4.1.1.20), encoded by ACZ81_RS00845.

Subsystem: Lysine biosynthesis